Vitamins and Cofactor Biosynthesis in an organism or community that the file does not name
Subsystem of SRR9275420.asm1 (Gibbons-Lab/2021_microbiome_course_data), a genome-scale metabolic model of an organism or community that the file does not name. It holds 4 reactions and 2 genes.
The model file names no subsystems; reactions are grouped by the subsystem or pathway that their identifiers have in BiGG, VMH, KEGG or MetaCyc, so a group may be only a fragment of its pathway.

1. Hydroxymethylpyrimidine kinase (CTP)
   4-Amino-5-hydroxymethyl-2-methylpyrimidine + CTP → 4-Amino-2-methyl-5-phosphomethylpyrimidine + CDP + H+  (cytosol)
   Genes: k141_21_260

2. Hydroxymethylpyrimidine kinase (UTP)
   4-Amino-5-hydroxymethyl-2-methylpyrimidine + UTP → 4-Amino-2-methyl-5-phosphomethylpyrimidine + H+ + UDP  (cytosol)
   Genes: k141_21_260

3. Hydroxymethylpyrimidine kinase (GTP)
   4-Amino-5-hydroxymethyl-2-methylpyrimidine + GTP → 4-Amino-2-methyl-5-phosphomethylpyrimidine + GDP + H+  (cytosol)
   Genes: k141_21_260

4. Phosphopantothenate-cysteine ligase, EC 6.3.2.5
   D-4'-Phosphopantothenate + CTP + L-Cysteine → N-((R)-4-Phosphopantothenoyl)-L-cysteine + CDP + H+ + Phosphate  (cytosol)
   Genes: k141_16_201

Genes: k141_21_260, k141_16_201